# Degradation of aromatic compounds - Leptospira biflexa serovar Patoc Patoc 1 (Paris)
KEGG pathway lbi01220
Organism: Leptospira biflexa serovar Patoc Patoc 1 (Paris) (Prokaryotes > Bacteria > Spirochaetota > Leptospira)
Genes are placed on KEGG's reference pathway by orthology. The organism may not use every step.
Class: Pathway map

[Reactions]
- trans-Cinnamate => cis-3-(3-Carboxyethenyl)-3,5-cyclohexadiene-1,2-diol. trans-Cinnamate + Oxygen + NADH + H+ <=> cis-3-(3-Carboxyethenyl)-3,5-cyclohexadiene-1,2-diol + NAD+ (R06783, EC 1.14.12.19). Catalysed by 3-phenylpropionate/trans-cinnamate dioxygenase ferredoxin component: LEPBI_I1918.
- Phenol => 4-Hydroxybenzoate. 4-Hydroxybenzoate <=> Phenol + CO2 (R01238, EC 4.1.1.61). Catalysed by flavin prenyltransferase: ubiX (LEPBI_I1024).
- Phenylpropanoate => cis-3-(Carboxy-ethyl)-3,5-cyclo-hexadiene-1,2-diol. Phenylpropanoate + Oxygen + NADH + H+ <=> cis-3-(Carboxy-ethyl)-3,5-cyclo-hexadiene-1,2-diol + NAD+ (R06782, EC 1.14.12.19). Catalysed by 3-phenylpropionate/trans-cinnamate dioxygenase ferredoxin component: LEPBI_I1918.
- 1-Hydroxymethylnaphthalene => 1-Naphthaldehyde. 1-Hydroxymethylnaphthalene + NAD+ <=> 1-Naphthaldehyde + NADH + H+ (R06917, EC 1.1.1.1). Catalysed by alcohol dehydrogenase, propanol-preferring: LEPBI_I3293.
- (2-Naphthyl)methanol => 2-Naphthaldehyde. (2-Naphthyl)methanol + NAD+ <=> 2-Naphthaldehyde + NADH + H+ (R06927, EC 1.1.1.1). Catalysed by alcohol dehydrogenase, propanol-preferring: LEPBI_I3293.
